One subsystem of EMBL GEMs Acidobacterium capsulatum ATCC 51196, a genome-scale metabolic model of Acidobacterium capsulatum ATCC 51196: 19 reactions and 22 genes.
The model file names no subsystems; reactions are grouped by the subsystem or pathway that their identifiers have in BiGG, VMH, KEGG or MetaCyc, so a group may be only a fragment of its pathway.

- Ethanol + NADP+ <-> Acetaldehyde + H+ + NADPH in the cytosol. Alcohol dehydrogenase (ethanol, NADP) (EC 1.1.1.1, 1.1.1.184, 1.1.1.2), encoded by WP_012680605.1 or WP_015896884.1.
- D-Glycerate 2-phosphate <-> H2O + Phosphoenolpyruvate in the cytosol. Enolase (EC 4.2.1.11), encoded by WP_012680701.1.
- ADP + H+ + Phosphoenolpyruvate -> ATP + Pyruvate in the cytosol. Pyruvate kinase (EC 2.7.1.40), encoded by WP_015896896.1 or WP_015896997.1.
- CoA + Pyruvate + 2 Oxidized ferredoxin -> Acetyl-CoA + CO2 + H+ + 2 Reduced ferredoxin in the cytosol. Pyruvate-ferredoxin oxidoreductase (EC 1.2.7.1, 1.2.7.11), encoded by WP_015897750.1.
- Beta D glucose 6 phosphate <-> D-Fructose 6-phosphate in the cytosol. Glucose 6 phosphate isomerase (EC 5.3.1.9), no gene assigned.
- D-Glucose 6-phosphate <-> D-Fructose 6-phosphate in the cytosol. Glucose-6-phosphate isomerase (EC 5.3.1.9), encoded by WP_015896196.1.
- NAD+ + Dihydrolipolprotein -> H+ + NADH + Lipoylprotein in the cytosol. Glycine-cleavage complex (EC 1.8.1.4), encoded by WP_015897789.1.
- GTP + Oxaloacetate -> CO2 + GDP + Phosphoenolpyruvate in the cytosol. PEPCK re (EC 4.1.1.32), encoded by WP_015897925.1.
- D-Glycerate 2-phosphate <-> 3-Phospho-D-glycerate in the cytosol. Phosphoglycerate mutase (EC 5.4.2.12), encoded by WP_012680616.1 or WP_012680703.1.
- 3-Phospho-D-glycerate + ATP <-> 3-Phospho-D-glyceroyl phosphate + ADP in the cytosol. Phosphoglycerate kinase (EC 2.7.2.3), encoded by WP_015895815.1.
- Glyceraldehyde 3-phosphate + NAD+ + Phosphate <-> 3-Phospho-D-glyceroyl phosphate + H+ + NADH in the cytosol. Glyceraldehyde-3-phosphate dehydrogenase (EC 1.2.1.59), encoded by WP_015895814.1.
- Dihydroxyacetone phosphate <-> Glyceraldehyde 3-phosphate in the cytosol. Triose-phosphate isomerase (EC 5.3.1.1), encoded by WP_015895815.1 or WP_015895818.1.
- D-Glucose 6-phosphate + H2O -> D-Glucose + Phosphate in the cytosol. Glucose-6-phosphate phosphatase (EC 3.1.3.9), encoded by WP_015896870.1.
- ATP + D-Glucose -> ADP + D-Glucose 6-phosphate + H+ in the cytosol. Hexokinase (D-glucose:ATP) (EC 2.7.1.2), encoded by WP_015895958.1 or WP_015897374.1.
- Glycogen -> Branching glycogen in the cytosol. 1,4-alpha-glucan branching enzyme (glycogen -> bglycogen) (EC 2.4.1.18), no gene assigned.
- Branching glycogen -> Glycogen in the cytosol. Glycogen debranching enzyme (bglycogen -> glycogen) (EC 2.4.1.18), encoded by WP_015895882.1.
- Glycogen + Phosphate -> D-Glucose 1-phosphate in the cytosol. Glycogen phosphorylase, encoded by WP_015897383.1.
- ATP + D-Glucose 1-phosphate + H+ -> ADPglucose + Diphosphate in the cytosol. Glucose-1-phosphate adenylyltransferase (EC 2.7.7.27), encoded by WP_041839444.1.
- ADPglucose -> ADP + Glycogen + H+ in the cytosol. Glycogen synthase (ADPGlc) (EC 2.4.1.21), encoded by WP_012680917.1 or WP_015895931.1.

Genes: WP_012680605.1, WP_015896884.1, WP_012680701.1, WP_015896870.1, WP_015895814.1, WP_015897789.1, WP_015897383.1, WP_012680917.1, WP_015895931.1, WP_015895882.1, WP_041839444.1, WP_015895958.1, WP_015897374.1, WP_015897925.1, WP_015896196.1, WP_015895815.1, WP_012680616.1, WP_012680703.1, WP_015897750.1, WP_015896896.1, WP_015896997.1, WP_015895818.1

Subsystem: Glycolysis / Gluconeogenesis